One subsystem of Path2Models BMID000000142115, a genome-scale metabolic model of Pseudomonas stutzeri CCUG 29243: 3 reactions and 4 genes.
The model assigns no subsystems; reactions are grouped by the KEGG pathway of their KEGG reaction, so a group may be only a fragment of its pathway. Arrows are two-way because the pipeline did not curate directions.

reaction | equation | compartment | EC | gene rule | PMID
Glutathione: 15-HPETE oxidoreductase | 15(S)-HPETE(1-) + 2 glutathione ⇌ glutathione disulfide(2-) + H2O + 15(S)-HETE(1-) | intracellular | 1.11.1.9 | A458_07255 or A458_13445 or A458_16110 | -
Glutathione: 5-HPETE oxidoreductase | 2 glutathione + 5(S)-HPTE ⇌ glutathione disulfide(2-) + H2O + 5-hydroxy-6E,8Z,11Z,14Z-icosatetraenoate | intracellular | 1.11.1.9 | A458_07255 or A458_13445 or A458_16110 | -
(5-Glutamyl)-peptide:amino-acid 5-glutamyltransferase | H(+) + an L-amino acid + leukotriene C4 ⇌ 5-L-glutamyl amino acid + leukotriene D4 | intracellular | 2.3.2.2 | A458_01280 | -

Genes: A458_07255, A458_13445, A458_16110, A458_01280

Subsystem: Arachidonic acid metabolism